bisabolene biosynthesis (engineered) in Diaphorobacter nitroreducens
Subsystem of Diaphorobacter-nitroreducens (paromita98/RECONSTRUCTION-OF-GENOME-SCALE-METABOLIC-MODEL), a genome-scale metabolic model of Diaphorobacter nitroreducens. It holds 4 reactions.

- Isopentenyldiphosphate <=> DMAPP in the cytosol. Isopentenyl-diphosphate delta3-delta2-isomerase (EC 5.3.3.2), no gene assigned. KEGG R01123; MetaNetX MNXR100796.
- Isopentenyldiphosphate + DMAPP <=> PPi + H+ + Geranyldiphosphate in the cytosol. Dimethylallyl-diphosphate:isopentenyl-diphosphate (EC 2.5.1.1), no gene assigned. KEGG R01658; MetaNetX MNXR97512.
- Isopentenyldiphosphate + Geranyldiphosphate => PPi + H+ + Farnesyldiphosphate in the cytosol. Geranyl-diphosphate:isopentenyl-diphosphate geranyltrans-transferase (EC 2.5.1.10), no gene assigned. KEGG R02003; MetaNetX MNXR99634.
- Isopentenyl phosphate <=> DMAP in the cytosol. Isopentenyl phosphate isomerase (EC 5.3.3.2), no gene assigned.